# Fatty acid metabolism - Mycobacterium orygis
KEGG pathway mory01212
Organism: Mycobacterium orygis (Prokaryotes > Bacteria > Actinomycetota > Mycobacterium)
The steps and any description are KEGG's general ones. This genome's genes are matched to them by orthology.
Only part of this genome's gene assignments is listed here.
Class: Pathway map

Fatty acid biosynthesis, elongation (module M00083, complete in this genome):
1. Acetyl-[acyl-carrier protein] + Malonyl-[acyl-carrier protein] => Acetoacetyl-[acp]. Acetyl-[acyl-carrier protein] + Malonyl-[acyl-carrier protein] <=> Acetoacetyl-[acp] + CO2 + Acyl-carrier protein (R04355, EC 2.3.1.-). Catalysed by fatty acid synthase, bacteria type: fas (MO_002647).
2. Acetoacetyl-[acp] => (3R)-3-Hydroxybutanoyl-[acyl-carrier protein]. (3R)-3-Hydroxybutanoyl-[acyl-carrier protein] + NADP+ <=> Acetoacetyl-[acp] + NADPH + H+ (R04533, EC 1.1.1.100, 2.3.1.-). Catalysed by 3-oxoacyl-[acyl-carrier protein] reductase: MO_000257, fabG (MO_001451), MO_003716; fatty acid synthase, bacteria type: fas.
3. (3R)-3-Hydroxybutanoyl-[acyl-carrier protein] => But-2-enoyl-[acyl-carrier protein]. (3R)-3-Hydroxybutanoyl-[acyl-carrier protein] <=> But-2-enoyl-[acyl-carrier protein] + H2O (R04428, EC 2.3.1.-). Catalysed by fatty acid synthase, bacteria type: fas.
4. But-2-enoyl-[acyl-carrier protein] => Butyryl-[acp]. Butyryl-[acp] + NAD+ <=> But-2-enoyl-[acyl-carrier protein] + NADH + H+ (R04429, EC 2.3.1.-). Catalysed by fatty acid synthase, bacteria type: fas.
5. Butyryl-[acp] + Malonyl-[acyl-carrier protein] => 3-Oxohexanoyl-[acp]. Butyryl-[acp] + Malonyl-[acyl-carrier protein] <=> 3-Oxohexanoyl-[acp] + CO2 + Acyl-carrier protein (R04952, EC 2.3.1.-). Catalysed by fatty acid synthase, bacteria type: fas.
6. 3-Oxohexanoyl-[acp] => (3R)-3-Hydroxyhexanoyl-[acyl-carrier protein]. (3R)-3-Hydroxyhexanoyl-[acyl-carrier protein] + NADP+ <=> 3-Oxohexanoyl-[acp] + NADPH + H+ (R04953, EC 1.1.1.100, 2.3.1.-). Catalysed by 3-oxoacyl-[acyl-carrier protein] reductase: MO_000257, fabG, MO_003716; fatty acid synthase, bacteria type: fas.
7. (3R)-3-Hydroxyhexanoyl-[acyl-carrier protein] => trans-Hex-2-enoyl-[acp]. (3R)-3-Hydroxyhexanoyl-[acyl-carrier protein] <=> trans-Hex-2-enoyl-[acp] + H2O (R04954, EC 2.3.1.-). Catalysed by fatty acid synthase, bacteria type: fas.
8. trans-Hex-2-enoyl-[acp] => Hexanoyl-[acp]. Hexanoyl-[acp] + NAD+ <=> trans-Hex-2-enoyl-[acp] + NADH + H+ (R04955, EC 2.3.1.-). Catalysed by fatty acid synthase, bacteria type: fas.
9. Hexanoyl-[acp] + Malonyl-[acyl-carrier protein] => 3-Oxooctanoyl-[acp]. Hexanoyl-[acp] + Malonyl-[acyl-carrier protein] <=> 3-Oxooctanoyl-[acp] + CO2 + Acyl-carrier protein (R04957, EC 2.3.1.-). Catalysed by fatty acid synthase, bacteria type: fas.
10. 3-Oxooctanoyl-[acp] => (3R)-3-Hydroxyoctanoyl-[acyl-carrier protein]. (3R)-3-Hydroxyoctanoyl-[acyl-carrier protein] + NADP+ <=> 3-Oxooctanoyl-[acp] + NADPH + H+ (R04536, EC 1.1.1.100, 2.3.1.-). Catalysed by 3-oxoacyl-[acyl-carrier protein] reductase: MO_000257, fabG, MO_003716; fatty acid synthase, bacteria type: fas.
11. (3R)-3-Hydroxyoctanoyl-[acyl-carrier protein] => trans-Oct-2-enoyl-[acp]. (3R)-3-Hydroxyoctanoyl-[acyl-carrier protein] <=> trans-Oct-2-enoyl-[acp] + H2O (R04537, EC 2.3.1.-). Catalysed by fatty acid synthase, bacteria type: fas.
12. trans-Oct-2-enoyl-[acp] => Octanoyl-[acp]. Octanoyl-[acp] + NAD+ <=> trans-Oct-2-enoyl-[acp] + NADH + H+ (R04958, EC 2.3.1.-). Catalysed by fatty acid synthase, bacteria type: fas.
13. Octanoyl-[acp] + Malonyl-[acyl-carrier protein] => 3-Oxodecanoyl-[acp]. Octanoyl-[acp] + Malonyl-[acyl-carrier protein] <=> 3-Oxodecanoyl-[acp] + CO2 + Acyl-carrier protein (R04960, EC 2.3.1.-). Catalysed by fatty acid synthase, bacteria type: fas.
14. 3-Oxodecanoyl-[acp] => (3R)-3-Hydroxydecanoyl-[acyl-carrier protein]. (3R)-3-Hydroxydecanoyl-[acyl-carrier protein] + NADP+ <=> 3-Oxodecanoyl-[acp] + NADPH (R04534, EC 1.1.1.100, 2.3.1.-). Catalysed by 3-oxoacyl-[acyl-carrier protein] reductase: MO_000257, fabG, MO_003716; fatty acid synthase, bacteria type: fas.
15. (3R)-3-Hydroxydecanoyl-[acyl-carrier protein] => trans-Dec-2-enoyl-[acp]. (3R)-3-Hydroxydecanoyl-[acyl-carrier protein] <=> trans-Dec-2-enoyl-[acp] + H2O (R04535, EC 2.3.1.-). Catalysed by fatty acid synthase, bacteria type: fas.
16. trans-Dec-2-enoyl-[acp] => Decanoyl-[acp]. Decanoyl-[acp] + NAD+ <=> trans-Dec-2-enoyl-[acp] + NADH + H+ (R04961, EC 2.3.1.-). Catalysed by fatty acid synthase, bacteria type: fas.
17. Decanoyl-[acp] + Malonyl-[acyl-carrier protein] => 3-Oxododecanoyl-[acp]. Decanoyl-[acp] + Malonyl-[acyl-carrier protein] <=> 3-Oxododecanoyl-[acp] + CO2 + Acyl-carrier protein (R04963, EC 2.3.1.-). Catalysed by fatty acid synthase, bacteria type: fas.
18. 3-Oxododecanoyl-[acp] => (3R)-3-Hydroxydodecanoyl-[acyl-carrier protein]. (3R)-3-Hydroxydodecanoyl-[acyl-carrier protein] + NADP+ <=> 3-Oxododecanoyl-[acp] + NADPH + H+ (R04964, EC 1.1.1.100, 2.3.1.-). Catalysed by 3-oxoacyl-[acyl-carrier protein] reductase: MO_000257, fabG, MO_003716; fatty acid synthase, bacteria type: fas.
19. (3R)-3-Hydroxydodecanoyl-[acyl-carrier protein] => trans-Dodec-2-enoyl-[acp]. (3R)-3-Hydroxydodecanoyl-[acyl-carrier protein] <=> trans-Dodec-2-enoyl-[acp] + H2O (R04965, EC 2.3.1.-). Catalysed by fatty acid synthase, bacteria type: fas.
20. trans-Dodec-2-enoyl-[acp] => Dodecanoyl-[acyl-carrier protein]. Dodecanoyl-[acyl-carrier protein] + NAD+ <=> trans-Dodec-2-enoyl-[acp] + NADH + H+ (R04724, EC 2.3.1.-). Catalysed by fatty acid synthase, bacteria type: fas.
21. Dodecanoyl-[acyl-carrier protein] + Malonyl-[acyl-carrier protein] => 3-Oxotetradecanoyl-[acp]. Dodecanoyl-[acyl-carrier protein] + Malonyl-[acyl-carrier protein] <=> 3-Oxotetradecanoyl-[acp] + CO2 + Acyl-carrier protein (R04726, EC 2.3.1.-). Catalysed by fatty acid synthase, bacteria type: fas.
22. 3-Oxotetradecanoyl-[acp] => (3R)-3-Hydroxytetradecanoyl-[acyl-carrier protein]. (3R)-3-Hydroxytetradecanoyl-[acyl-carrier protein] + NADP+ <=> 3-Oxotetradecanoyl-[acp] + NADPH + H+ (R04566, EC 1.1.1.100, 2.3.1.-). Catalysed by 3-oxoacyl-[acyl-carrier protein] reductase: MO_000257, fabG, MO_003716; fatty acid synthase, bacteria type: fas.
23. (3R)-3-Hydroxytetradecanoyl-[acyl-carrier protein] => trans-Tetradec-2-enoyl-[acp]. (3R)-3-Hydroxytetradecanoyl-[acyl-carrier protein] <=> trans-Tetradec-2-enoyl-[acp] + H2O (R04568, EC 2.3.1.-). Catalysed by fatty acid synthase, bacteria type: fas.
24. trans-Tetradec-2-enoyl-[acp] => Tetradecanoyl-[acp]. Tetradecanoyl-[acp] + NAD+ <=> trans-Tetradec-2-enoyl-[acp] + NADH + H+ (R04966, EC 2.3.1.-). Catalysed by fatty acid synthase, bacteria type: fas.
25. Tetradecanoyl-[acp] + Malonyl-[acyl-carrier protein] => 3-Oxohexadecanoyl-[acp]. Tetradecanoyl-[acp] + Malonyl-[acyl-carrier protein] <=> 3-Oxohexadecanoyl-[acp] + CO2 + Acyl-carrier protein (R04968, EC 2.3.1.-). Catalysed by fatty acid synthase, bacteria type: fas.
26. 3-Oxohexadecanoyl-[acp] => (3R)-3-Hydroxypalmitoyl-[acyl-carrier protein]. (3R)-3-Hydroxypalmitoyl-[acyl-carrier protein] + NADP+ <=> 3-Oxohexadecanoyl-[acp] + NADPH + H+ (R04543, EC 1.1.1.100, 2.3.1.-). Catalysed by 3-oxoacyl-[acyl-carrier protein] reductase: MO_000257, fabG, MO_003716; fatty acid synthase, bacteria type: fas.
27. (3R)-3-Hydroxypalmitoyl-[acyl-carrier protein] => trans-Hexadec-2-enoyl-[acp]. (3R)-3-Hydroxypalmitoyl-[acyl-carrier protein] <=> trans-Hexadec-2-enoyl-[acp] + H2O (R04544, EC 2.3.1.-). Catalysed by fatty acid synthase, bacteria type: fas.
28. trans-Hexadec-2-enoyl-[acp] => Hexadecanoyl-[acp]. Hexadecanoyl-[acp] + NAD+ <=> trans-Hexadec-2-enoyl-[acp] + NADH + H+ (R04969, EC 2.3.1.-). Catalysed by fatty acid synthase, bacteria type: fas.

beta-Oxidation (module M00087, complete in this genome):
1. Palmitoyl-CoA => trans-Hexadec-2-enoyl-CoA. Palmitoyl-CoA + FAD <=> trans-Hexadec-2-enoyl-CoA + FADH2 (R01279, EC 1.3.8.7, 1.3.8.8). Catalysed by acyl-CoA dehydrogenase: MO_000165, MO_001041; long-chain-acyl-CoA dehydrogenase: MO_002845.
2. trans-Hexadec-2-enoyl-CoA <=> (S)-3-Hydroxyhexadecanoyl-CoA. (S)-3-Hydroxyhexadecanoyl-CoA <=> trans-Hexadec-2-enoyl-CoA + H2O (R04738, EC 4.2.1.17). Catalysed by enoyl-CoA hydratase: MO_001150, MO_001580, MO_002609, MO_003184; 3-hydroxyacyl-CoA dehydrogenase / enoyl-CoA hydratase / 3-hydroxybutyryl-CoA epimerase: fadB (MO_000920).
3. (S)-3-Hydroxyhexadecanoyl-CoA <=> 3-Oxopalmitoyl-CoA. (S)-3-Hydroxyhexadecanoyl-CoA + NAD+ <=> 3-Oxopalmitoyl-CoA + NADH + H+ (R04737, EC 1.1.1.35). Catalysed by 3-hydroxyacyl-CoA dehydrogenase / enoyl-CoA hydratase / 3-hydroxybutyryl-CoA epimerase: fadB.
4. 3-Oxopalmitoyl-CoA <=> Tetradecanoyl-CoA + Acetyl-CoA. Reaction R03991.
5. Tetradecanoyl-CoA => trans-Tetradec-2-enoyl-CoA. Tetradecanoyl-CoA + FAD <=> trans-Tetradec-2-enoyl-CoA + FADH2 (R03990, EC 1.3.8.7, 1.3.8.8). Catalysed by acyl-CoA dehydrogenase: MO_000165, MO_001041; long-chain-acyl-CoA dehydrogenase: MO_002845.
6. trans-Tetradec-2-enoyl-CoA <=> (S)-3-Hydroxytetradecanoyl-CoA. (S)-3-Hydroxytetradecanoyl-CoA <=> trans-Tetradec-2-enoyl-CoA + H2O (R04740, EC 4.2.1.17). Catalysed by enoyl-CoA hydratase: MO_001150, MO_001580, MO_002609, MO_003184; 3-hydroxyacyl-CoA dehydrogenase / enoyl-CoA hydratase / 3-hydroxybutyryl-CoA epimerase: fadB.
7. (S)-3-Hydroxytetradecanoyl-CoA <=> 3-Oxotetradecanoyl-CoA. (S)-3-Hydroxytetradecanoyl-CoA + NAD+ <=> 3-Oxotetradecanoyl-CoA + NADH (R04739, EC 1.1.1.35). Catalysed by 3-hydroxyacyl-CoA dehydrogenase / enoyl-CoA hydratase / 3-hydroxybutyryl-CoA epimerase: fadB.
8. 3-Oxotetradecanoyl-CoA <=> Lauroyl-CoA + Acetyl-CoA. Reaction R03858.
9. Lauroyl-CoA => 2-trans-Dodecenoyl-CoA. Lauroyl-CoA + FAD <=> 2-trans-Dodecenoyl-CoA + FADH2 (R03857, EC 1.3.8.7, 1.3.8.8). Catalysed by acyl-CoA dehydrogenase: MO_000165, MO_001041; long-chain-acyl-CoA dehydrogenase: MO_002845.
10. 2-trans-Dodecenoyl-CoA <=> (S)-3-Hydroxydodecanoyl-CoA. (S)-3-Hydroxydodecanoyl-CoA <=> 2-trans-Dodecenoyl-CoA + H2O (R04170, EC 4.2.1.17). Catalysed by enoyl-CoA hydratase: MO_001150, MO_001580, MO_002609, MO_003184; 3-hydroxyacyl-CoA dehydrogenase / enoyl-CoA hydratase / 3-hydroxybutyryl-CoA epimerase: fadB.
11. (S)-3-Hydroxydodecanoyl-CoA <=> 3-Oxododecanoyl-CoA. (S)-3-Hydroxydodecanoyl-CoA + NAD+ <=> 3-Oxododecanoyl-CoA + NADH + H+ (R04741, EC 1.1.1.35). Catalysed by 3-hydroxyacyl-CoA dehydrogenase / enoyl-CoA hydratase / 3-hydroxybutyryl-CoA epimerase: fadB.
12. 3-Oxododecanoyl-CoA <=> Decanoyl-CoA + Acetyl-CoA. Reaction R04742.
13. Decanoyl-CoA => trans-Dec-2-enoyl-CoA. Decanoyl-CoA + FAD <=> trans-Dec-2-enoyl-CoA + FADH2 (R04754, EC 1.3.8.7, 1.3.8.8). Catalysed by acyl-CoA dehydrogenase: MO_000165, MO_001041; long-chain-acyl-CoA dehydrogenase: MO_002845.
14. trans-Dec-2-enoyl-CoA <=> (S)-Hydroxydecanoyl-CoA. (S)-Hydroxydecanoyl-CoA <=> trans-Dec-2-enoyl-CoA + H2O (R04744, EC 4.2.1.17). Catalysed by enoyl-CoA hydratase: MO_001150, MO_001580, MO_002609, MO_003184; 3-hydroxyacyl-CoA dehydrogenase / enoyl-CoA hydratase / 3-hydroxybutyryl-CoA epimerase: fadB.
15. (S)-Hydroxydecanoyl-CoA <=> 3-Oxodecanoyl-CoA. Reaction R04743.
16. 3-Oxodecanoyl-CoA <=> Octanoyl-CoA + Acetyl-CoA. Reaction R03778.
17. Octanoyl-CoA => trans-Oct-2-enoyl-CoA. Octanoyl-CoA + FAD <=> trans-Oct-2-enoyl-CoA + FADH2 (R03777, EC 1.3.8.7, 1.3.8.8). Catalysed by acyl-CoA dehydrogenase: MO_000165, MO_001041; long-chain-acyl-CoA dehydrogenase: MO_002845.
18. trans-Oct-2-enoyl-CoA <=> (S)-3-Hydroxyoctanoyl-CoA. (S)-3-Hydroxyoctanoyl-CoA <=> trans-Oct-2-enoyl-CoA + H2O (R04746, EC 4.2.1.17). Catalysed by enoyl-CoA hydratase: MO_001150, MO_001580, MO_002609, MO_003184; 3-hydroxyacyl-CoA dehydrogenase / enoyl-CoA hydratase / 3-hydroxybutyryl-CoA epimerase: fadB.
19. (S)-3-Hydroxyoctanoyl-CoA <=> 3-Oxooctanoyl-CoA. (S)-3-Hydroxyoctanoyl-CoA + NAD+ <=> 3-Oxooctanoyl-CoA + NADH + H+ (R04745, EC 1.1.1.35). Catalysed by 3-hydroxyacyl-CoA dehydrogenase / enoyl-CoA hydratase / 3-hydroxybutyryl-CoA epimerase: fadB.
20. 3-Oxooctanoyl-CoA <=> Hexanoyl-CoA + Acetyl-CoA. Reaction R04747.
21. Hexanoyl-CoA => trans-Hex-2-enoyl-CoA. Hexanoyl-CoA + FAD <=> trans-Hex-2-enoyl-CoA + FADH2 (R04751, EC 1.3.8.7, 1.3.8.8). Catalysed by acyl-CoA dehydrogenase: MO_000165, MO_001041; long-chain-acyl-CoA dehydrogenase: MO_002845.
22. trans-Hex-2-enoyl-CoA <=> (S)-Hydroxyhexanoyl-CoA. (S)-Hydroxyhexanoyl-CoA <=> trans-Hex-2-enoyl-CoA + H2O (R04749, EC 4.2.1.17). Catalysed by enoyl-CoA hydratase: MO_001150, MO_001580, MO_002609, MO_003184; 3-hydroxyacyl-CoA dehydrogenase / enoyl-CoA hydratase / 3-hydroxybutyryl-CoA epimerase: fadB.
23. (S)-Hydroxyhexanoyl-CoA <=> 3-Oxohexanoyl-CoA. (S)-Hydroxyhexanoyl-CoA + NAD+ <=> 3-Oxohexanoyl-CoA + NADH + H+ (R04748, EC 1.1.1.35). Catalysed by 3-hydroxyacyl-CoA dehydrogenase / enoyl-CoA hydratase / 3-hydroxybutyryl-CoA epimerase: fadB.
24. 3-Oxohexanoyl-CoA <=> Butanoyl-CoA + Acetyl-CoA. Acetyl-CoA + Butanoyl-CoA <=> CoA + 3-Oxohexanoyl-CoA (R01177, EC 2.3.1.9). Catalysed by acetyl-CoA C-acetyltransferase: MO_000258, MO_000919, MO_000975, MO_001154, MO_001422, MO_001964, MO_003679, MO_003703, MO_003713.
25. Butanoyl-CoA <=> Crotonoyl-CoA. Butanoyl-CoA + FAD <=> FADH2 + Crotonoyl-CoA (R01175, EC 1.3.8.7). Catalysed by acyl-CoA dehydrogenase: MO_000165, MO_001041.
26. Crotonoyl-CoA <=> (S)-3-Hydroxybutanoyl-CoA. (S)-3-Hydroxybutanoyl-CoA <=> Crotonoyl-CoA + H2O (R03026, EC 4.2.1.17). Catalysed by enoyl-CoA hydratase: MO_001150, MO_001580, MO_002609, MO_003184; 3-hydroxyacyl-CoA dehydrogenase / enoyl-CoA hydratase / 3-hydroxybutyryl-CoA epimerase: fadB.
27. (S)-3-Hydroxybutanoyl-CoA <=> Acetoacetyl-CoA. (S)-3-Hydroxybutanoyl-CoA + NAD+ <=> Acetoacetyl-CoA + NADH + H+ (R01975, EC 1.1.1.35). Catalysed by 3-hydroxyacyl-CoA dehydrogenase / enoyl-CoA hydratase / 3-hydroxybutyryl-CoA epimerase: fadB.
28. Acetoacetyl-CoA <=> Acetyl-CoA. 2 Acetyl-CoA <=> CoA + Acetoacetyl-CoA (R00238, EC 2.3.1.9). Catalysed by acetyl-CoA C-acetyltransferase: MO_000258, MO_000919, MO_000975, MO_001154, MO_001422, MO_001964, MO_003679, MO_003703, MO_003713.

Fatty acid biosynthesis, initiation (module M00082, complete in this genome):
1. Acetyl-CoA => Malonyl-CoA. ATP + Acetyl-CoA + HCO3- <=> ADP + Orthophosphate + Malonyl-CoA (R00742, EC 6.4.1.2). Catalysed by acetyl-CoA carboxylase biotin carboxyl carrier protein: MO_003365; acetyl-CoA/propionyl-CoA/long-chain acyl-CoA carboxylase, biotin carboxylase, biotin carboxyl carrier protein: MO_003431; acetyl-CoA/propionyl-CoA carboxylase carboxyl transferase subunit: MO_002356.
2. Malonyl-CoA => Malonyl-[acyl-carrier protein]. Malonyl-CoA + Acyl-carrier protein <=> CoA + Malonyl-[acyl-carrier protein] (R01626, EC 2.3.1.39, 2.3.1.-). Catalysed by [acyl-carrier-protein] S-malonyltransferase: MO_000690, fabD (MO_002352); fatty acid synthase, bacteria type: fas.
3. From the substrate of step 1: Acetyl-CoA => Acetyl-[acyl-carrier protein]. Acetyl-CoA + Acyl-carrier protein <=> CoA + Acetyl-[acyl-carrier protein] (R01624, EC 2.3.1.-). Catalysed by fatty acid synthase, bacteria type: fas.
4. Acetyl-[acyl-carrier protein] + Malonyl-[acyl-carrier protein] => Acetoacetyl-[acp]. Reaction R04355 (fas), as in step 1 of module M00083.

Further reactions:
* Hexadecanoyl-[acp] => 3-Oxostearoyl-[acp]. Hexadecanoyl-[acp] + Malonyl-[acyl-carrier protein] <=> 3-Oxostearoyl-[acp] + Acyl-carrier protein + CO2 (R07762, EC 2.3.1.-). Catalysed by fatty acid synthase, bacteria type: fas.
* 3-Oxostearoyl-[acp] => (3R)-3-Hydroxyoctadecanoyl-[acyl-carrier protein]. 3-Oxostearoyl-[acp] + NADPH + H+ <=> (3R)-3-Hydroxyoctadecanoyl-[acyl-carrier protein] + NADP+ (R07763, EC 1.1.1.100, 2.3.1.-). Catalysed by 3-oxoacyl-[acyl-carrier protein] reductase: MO_000257, fabG, MO_003716; fatty acid synthase, bacteria type: fas.
* (3R)-3-Hydroxyoctadecanoyl-[acyl-carrier protein] => (2E)-Octadecenoyl-[acp]. (3R)-3-Hydroxyoctadecanoyl-[acyl-carrier protein] <=> (2E)-Octadecenoyl-[acp] + H2O (R07764, EC 2.3.1.-). Catalysed by fatty acid synthase, bacteria type: fas.
* (2E)-Octadecenoyl-[acp] => Octadecanoyl-[acyl-carrier protein]. (2E)-Octadecenoyl-[acp] + NADH + H+ <=> Octadecanoyl-[acyl-carrier protein] + NAD+ (R07765, EC 2.3.1.-). Catalysed by fatty acid synthase, bacteria type: fas.
* Links Octadecanoyl-[acyl-carrier protein] and Oleoyl-[acyl-carrier protein]. Octadecanoyl-[acyl-carrier protein] + 2 Reduced ferredoxin + Oxygen + 2 H+ <=> Oleoyl-[acyl-carrier protein] + 2 Oxidized ferredoxin + 2 H2O (R03370, EC 1.14.19.2). Catalysed by acyl-[acyl-carrier protein] desaturase: desA1 (MO_000879); acyl-[acyl-carrier protein] desaturase: MO_001177.
* Hexadecanoyl-[acp] => Palmitoyl-CoA. Hexadecanoyl-[acp] + CoA <=> Palmitoyl-CoA + Acyl-carrier protein (R10700, EC 2.3.1.-). Catalysed by fatty acid synthase, bacteria type: fas.
* Links Stearoyl-CoA and Oleoyl-CoA. Stearoyl-CoA + NADPH + H+ + Oxygen <=> Oleoyl-CoA + NADP+ + 2 H2O (R12048, EC 1.14.19.-). Catalysed by NADPH-dependent stearoyl-CoA 9-desaturase: desA3 (MO_003376); stearoyl-CoA 9-desaturase NADPH oxidoreductase: MO_003377.

Modules complete in this genome:
* beta-Oxidation, acyl-CoA synthesis (M00086)
* Fatty acid biosynthesis, initiation (M00082)
* Fatty acid biosynthesis, elongation (M00083)
* beta-Oxidation (M00087)
